Transport reactions in Homo sapiens (part 14 of 21)
Subsystem of blankName (saracardoso/Metabolic_Models), a genome-scale metabolic model of Homo sapiens. It holds 4034 reactions and 586 genes.

2621. Benzoate Transport (Diffusion) (MAR00099), EC 3.5.1.6
   benzoate [extracellular] <-> benzoate [cytosol]

2622. Benzene Transporter, Endoplasmic Reticulum (MAR00100)
   benzoate [cytosol] <-> benzoate [endoplasmic reticulum]

2623. Intracellular Transport of Benzoate (MAR11297)
   benzoate [cytosol] -> benzoate [mitochondria] Closed in the default model.

2624. Intracellular Transport (MAR00120), EC 1.1.1.197
   CDP-diacylglycerol-LD-PI pool [cytosol] <-> CDP-diacylglycerol-LD-PI pool [mitochondria]

2625. Fatty Acid Intracellular Transport (MAR00127)
   (7Z,10Z,13Z,16Z,19Z)-docosapentaenoyl-CoA [cytosol] <-> (7Z,10Z,13Z,16Z,19Z)-docosapentaenoyl-CoA [peroxisome]

2626. Crmp Hs Transport (MAR00136), EC 2.7.7.15
   ceramide-1P pool [cytosol] -> ceramide-1P pool [extracellular]
   Evidence: PMID 15585321 Closed in the default model.

2627. Carnitine Transport Peroxisome to Mitochondria (MAR00138)
   4,8-dimethylnonanoylcarnitine [peroxisome] -> 4,8-dimethylnonanoylcarnitine [mitochondria]
   Evidence: PMID 12814641, 15464416 Closed in the default model.

2628. Bile Acid Intracellular Transport (MAR00220), EC 1.14.19.1
   glycochenodeoxycholate [peroxisome] <-> glycochenodeoxycholate [cytosol]

2629. MAR01859
   glycochenodeoxycholate [cytosol] + lepidimoide [cytosol] -> glycochenodeoxycholate [extracellular] + lepidimoide [extracellular] Closed in the default model.

2630. Bile Acid Intracellular Transport (MAR00219), EC 1.14.19.1
   glycochenodeoxycholate [extracellular] <-> glycochenodeoxycholate [cytosol]

2631. Dihydrofolate Reversible Mitochondrial Transport (MAR00229), EC 2.8.2.2
   dihydrofolate [cytosol] -> dihydrofolate [mitochondria]
   Evidence: PMID 11375437 Closed in the default model.

2632. Lipid, Flip-Flop Intracellular Transport (MAR01051), EC 6.3.2.17
   farnesyl-PP [peroxisome] -> farnesyl-PP [cytosol]
   Evidence: PMID 12840657 Closed in the default model.

2633. Transport of Farnesyl Diphosphate into the Endoplasmic Reticulum (MAR08970)
   farnesyl-PP [cytosol] <-> farnesyl-PP [endoplasmic reticulum]

2634. Lipid, Flip-Flop Intracellular Transport (MAR01052), EC 6.3.2.17
   farnesyl-PP [peroxisome] <-> farnesyl-PP [endoplasmic reticulum]
   Evidence: PMID 12121718, 12840657, 14713247

2635. Blood Group Intracellular Transport (MAR01056)
   Ley Glycolipid [extracellular] -> Ley Glycolipid [cytosol] Closed in the default model.

2636. Blood Group Intracellular Transport (MAR01060)
   Ley Glycolipid [Golgi apparatus] -> Ley Glycolipid [cytosol] Closed in the default model.

2637. Blood Group Intracellular Transport (MAR01076)
   Leb Glycolipid [extracellular] <-> Leb Glycolipid [cytosol]

2638. Blood Group Intracellular Transport (MAR01078), EC 3.2.1.51
   Leb Glycolipid [Golgi apparatus] <-> Leb Glycolipid [cytosol]

2639. Transport of Galactosyl Glucosyl Ceramide (MAR01348), EC 3.2.1.23
   Galactosyl Glucosyl Ceramide [cytosol] <-> Galactosyl Glucosyl Ceramide [Golgi apparatus]

2640. Transport of Galactosyl Glucosyl Ceramide (MAR01349), EC 3.2.1.23
   Galactosyl Glucosyl Ceramide [cytosol] <-> Galactosyl Glucosyl Ceramide [lysosome]

2641. Bile Acid Intracellular Transport (MAR01368)
   glycocholate [peroxisome] -> glycocholate [cytosol] Closed in the default model.

2642. MAR01852
   glycocholate [cytosol] + lepidimoide [cytosol] -> glycocholate [extracellular] + lepidimoide [extracellular]
   Genes: SLC10A1
   Evidence: PMID 15975683 Closed in the default model.

2643. MAR08879
   glycocholate [extracellular] + HCO3- [cytosol] -> glycocholate [cytosol] + HCO3- [extracellular]
   Genes: SLCO1A2 or SLCO1B3 or SLCO1B1 Closed in the default model.

2644. Bile Acid Intracellular Transport (MAR01354), EC 2.4.1.88
   glycocholate [extracellular] -> glycocholate [cytosol] Closed in the default model.

2645. Transport of Guanosine-5'-Diphosphate (MAR01369), EC 2.1.2.10
   GDP [cytosol] <-> GDP [Golgi apparatus]

2646. Secretion of L-Glycerate (MAR01385), EC 1.2.3.5
   (S)-Glycerate [cytosol] -> (S)-Glycerate [extracellular]
   Evidence: PMID 9604805

2647. Transport of Trans-Hexadec-2-Enoyl Coenzyme A (MAR01438)
   (2E)-hexadecenoyl-CoA [cytosol] -> (2E)-hexadecenoyl-CoA [peroxisome] Closed in the default model.

2648. H+/K+ Gastric/Non-Gastric P-ATPase And ABC ATPase (MAR01444), EC 3.6.3.10
   ATP [cytosol] + H2O [cytosol] + K+ [extracellular] -> ADP [cytosol] + H+ [extracellular] + K+ [cytosol] + Pi [cytosol]
   Genes: ATP4A and ATP4B
   Evidence: PMID 2160952, 7900835 Closed in the default model.

2649. Hydroxymethylglutaryl Coenzyme A Reversible Peroxisomal Transport (MAR01447)
   HMG-CoA [cytosol] -> HMG-CoA [peroxisome]
   Evidence: PMID 14713247 Closed in the default model.

2650. H Transporter, Endoplasmic Reticulum (MAR01461)
   H+ [cytosol] -> H+ [endoplasmic reticulum] Closed in the default model.

2651. H Transporter, Peroxisome (MAR01462)
   H+ [cytosol] -> H+ [peroxisome] Closed in the default model.

2652. Lactose Transport from Golgi to Extracellular (Via Vesicle) (MAR01476), EC 1.14.13.9
   lactose [Golgi apparatus] -> lactose [extracellular]

2653. Transport of Lipoate  via Sodium Symport (MAR01483)
   ATP [cytosol] + H2O [cytosol] + lipoic acid [extracellular] + Na+ [extracellular] -> ADP [cytosol] + H+ [cytosol] + lipoic acid [cytosol] + Na+ [cytosol] + Pi [cytosol]
   Genes: SLC5A6
   Evidence: PMID 10329687, 10334869, 12646417, 15561972, 9516450

2654. Lysophosphatidylcholine Transport (MAR01499)
   2-lysolecithin pool [extracellular] <-> 2-lysolecithin pool [cytosol]
   Evidence: PMID 9430701

2655. Monoacylglycerol 2 Transport (MAR01514), EC 1.2.1.5
   1-acylglycerol-3P pool [extracellular] <-> 1-acylglycerol-3P pool [cytosol]
   Evidence: PMID 10344773

2656. Sodium Transport (Uniport) (MAR01527)
   Na+ [extracellular] -> Na+ [cytosol]
   Genes: SLC5A1 or SLC5A5 or SLC5A3
   Evidence: PMID 10893432, 11024018, 11034615, 12679487, 12748858, 1372904, 15546855, 2490366, 7537337, 7789985, 8063771, 8559252, 8806637, 9341168 Closed in the default model.

2657. Sodium/Ammonium Proton Antiporter (MAR01528)
   Na+ [cytosol] + NH4+ [extracellular] -> Na+ [extracellular] + NH4+ [cytosol]
   Genes: SLC9A3 or SLC9A1 or SLC9A2
   Evidence: PMID 10444453, 12845533, 2536298, 2581505, 7631746, 8199403, 8595899 Closed in the default model.

2658. Transport of Ammonium ion via Proton Antiport (MAR01534), EC 2.7.4.6
   H+ [extracellular] + NH4+ [cytosol] <-> H+ [cytosol] + NH4+ [extracellular]
   Genes: RHAG or RHBG
   Evidence: PMID 10444453, 11024028, 12920597, 1417776, 14966114, 15284342, 8595899

2659. Fatty Acid Intracellular Transport (MAR01561)
   octanoyl-CoA [cytosol] <-> octanoyl-CoA [peroxisome]

2660. Oxalate Transport Out of Peroxisome (MAR01566), EC 4.1.1.23
   oxalate [peroxisome] -> oxalate [cytosol]
   Evidence: PMID 15240345 Closed in the default model.

2661. Phosphatidate Transport, Nuclear (MAR01582)
   phosphatidate-LD-TAG pool [cytosol] <-> phosphatidate-LD-TAG pool [nucleus]

2662. Phosphatidylcholine Flippase (MAR01583), EC 3.6.3.1
   ATP [cytosol] + H2O [cytosol] + PC-LD pool [mitochondria] -> ADP [cytosol] + H+ [cytosol] + PC-LD pool [cytosol] + Pi [cytosol]
   Genes: ATP10A
   Evidence: PMID 10856717, 11353404

2663. MAR00476
   ATP [cytosol] + H2O [cytosol] + PC-LD pool [cytosol] -> ADP [cytosol] + H+ [cytosol] + PC-LD pool [extracellular] + Pi [cytosol]
   Genes: ABCB4 or ABCA1
   Evidence: PMID 16858612 Closed in the default model.

2664. MAR00734
   PC-LD pool [cytosol] -> PC-LD pool [Golgi apparatus] Closed in the default model.

2665. Transport of Phosphatidylcholine (MAR07158)
   PC-LD pool [cytosol] -> PC-LD pool [extracellular]

2666. Phosphatidylcholine Scramblase (MAR12096)
   PC-LD pool [cytosol] -> PC-LD pool [nucleus] Closed in the default model.

2667. Fatty Acid Transport via Diffusion (MAR01617), EC 1.14.99.1
   Phytanate [extracellular] <-> Phytanate [cytosol]

2668. Phosphate Transport, Endoplasmic Reticulum (MAR01621)
   Pi [endoplasmic reticulum] <-> Pi [cytosol]
   Genes: SLC37A4
   Evidence: PMID 11879177

2669. Phosphate Transporter, Peroxisome (MAR01626), EC 2.4.1.198
   Pi [cytosol] <-> Pi [peroxisome]

2670. Transport of Pristanal, Peroxisomal (MAR01645)
   2(S)-pristanal [peroxisome] <-> 2(S)-pristanal [cytosol]

2671. Transport of Pristanic Acid, Peroxisomal (MAR01648), EC 1.13.11.27
   pristanic acid [peroxisome] -> pristanic acid [cytosol] Closed in the default model.

2672. Transport (ATP-Dependent) into Extracellular Space (MAR11966)
   ATP [cytosol] + H2O [cytosol] + pristanic acid [cytosol] -> ADP [cytosol] + H+ [cytosol] + Pi [cytosol] + pristanic acid [extracellular]
   Evidence: PMID 9831619, 5555776, 23104810

2673. Fatty Acid Retinol Efflux (MAR01698)
   retinyl-ester [cytosol] -> retinyl-ester [extracellular]
   Evidence: PMID 1503811

2674. Fatty Acid Retinol Efflux (9-Cis) (MAR01705)
   Fatty Acid 9-Cis-Retinol [cytosol] -> Fatty Acid 9-Cis-Retinol [extracellular]
   Evidence: PMID 1503811 Closed in the default model.

2675. Ser/Thr Transport (from Golgi to Lysosome) (MAR01712)
   Protein-Linked Serine Or Threonine Residue (O-Glycosylation Site) [Golgi apparatus] <-> Protein-Linked Serine Or Threonine Residue (O-Glycosylation Site) [lysosome]
   Evidence: PMID 10811962, 11161786

2676. Bile Acid Intracellular Transport (MAR01732), EC 3.2.1.26
   taurocholate [peroxisome] -> taurocholate [cytosol] Closed in the default model.

2677. Bile Acid Intracellular Transport (MAR01734)
   taurochenodeoxycholate [peroxisome] -> taurochenodeoxycholate [cytosol] Closed in the default model.

2678. Thiamine Diphosphate Transport in via Anion Antiport, Mitochondria (MAR01789)
   2 H2O [mitochondria] + thiamin-PP [cytosol] -> 2 H2O [cytosol] + thiamin-PP [mitochondria]
   Evidence: PMID 12014993

2679. Thiamine Triphosphate Transport in via Anion Antiport (MAR01793)
   3 H2O [extracellular] + thiamin-PPP [cytosol] -> 3 H2O [cytosol] + thiamin-PPP [extracellular]
   Genes: SLC19A1
   Evidence: PMID 10542220, 14770311

2680. Fatty Acid Intracellular Transport (MAR01795)
   (5Z,8Z,11Z,14Z,17Z)-eicosapentaenoyl-CoA [cytosol] <-> (5Z,8Z,11Z,14Z,17Z)-eicosapentaenoyl-CoA [peroxisome]

2681. 27 Hydroxy Cholesterol Transport (MAR01824)
   26-hydroxycholesterol [endoplasmic reticulum] -> 26-hydroxycholesterol [mitochondria] Closed in the default model.

2682. Transport of 26-Hydroxycholesterol, Intracellular (MAR10455)
   26-hydroxycholesterol [mitochondria] -> 26-hydroxycholesterol [cytosol] Closed in the default model.

2683. Transport of 26-Hydroxycholesterol, Extracellular Space, within Lipoproteins (MAR11880)
   26-hydroxycholesterol [cytosol] -> 26-hydroxycholesterol [extracellular]
   Evidence: PMID 10998465

2684. 24 Trihydroxy Cholesterol Transport (MAR01829), EC 6.2.1.7
   cholest-5-ene-3beta,7alpha,24(S)-triol [endoplasmic reticulum] -> cholest-5-ene-3beta,7alpha,24(S)-triol [cytosol] Closed in the default model.

2685. 24 Trihydroxy Cholesterol Transport (MAR01849), EC 6.2.1.7
   cholest-5-ene-3beta,7alpha,24(S)-triol [cytosol] <-> cholest-5-ene-3beta,7alpha,24(S)-triol [extracellular]

2686. 25 Trihydroxy Cholesterol Transport (MAR01851), EC 6.2.1.7
   cholest-5-ene-3beta,7alpha,25-triol [endoplasmic reticulum] -> cholest-5-ene-3beta,7alpha,25-triol [cytosol] Closed in the default model.

2687. 25 Trihydroxy Cholesterol Transport (MAR01856), EC 6.2.1.7
   cholest-5-ene-3beta,7alpha,25-triol [cytosol] -> cholest-5-ene-3beta,7alpha,25-triol [extracellular] Closed in the default model.

2688. 27 Trihydroxy Cholesterol Transport (MAR01858)
   cholest-5-ene-3beta,7alpha,27-triol [endoplasmic reticulum] -> cholest-5-ene-3beta,7alpha,27-triol [cytosol] Closed in the default model.

2689. 27 Trihydroxy Cholesterol Transport (MAR01860)
   cholest-5-ene-3beta,7alpha,27-triol [cytosol] <-> cholest-5-ene-3beta,7alpha,27-triol [extracellular]

2690. Transport Reaction (MAR02223)
   arachidonate [lysosome] -> arachidonate [endoplasmic reticulum]
   Evidence: PMID 11023036, 12739169, 12856180, 12883891, 1554704, 18021224, 4553030, 793184, 8725559, 8781017

2691. Transport Reaction (MAR02224)
   palmitate [lysosome] -> palmitate [endoplasmic reticulum]
   Evidence: PMID 11023036, 12739169, 12856180, 12883891, 1554704, 18021224, 4553030, 793184, 8725559, 8781017 Closed in the default model.

2692. Solute Carrier Family 27 (Fatty Acid Transporter), Member 5 Tcdb:4.C.1.1.5 Tcdb:4.C.1.1.8 (MAR02272)
   stearidonic acid [lysosome] -> stearidonic acid [endoplasmic reticulum]
   Genes: SLC27A5
   Evidence: PMID 11023036, 12739169, 12856180, 12883891, 1554704, 18021224, 4553030, 793184, 8725559, 8781017

2693. Vesicular Transport (MAR02273)
   linoleate [lysosome] -> linoleate [endoplasmic reticulum]
   Evidence: PMID 11023036, 12739169, 12856180, 12883891, 1554704, 18021224, 4553030, 793184, 8725559, 8781017

2694. Postulated Transport Reaction (MAR02275)
   choloyl-CoA [endoplasmic reticulum] <-> choloyl-CoA [cytosol]
   Evidence: PMID 10884298, 6469982

2695. MAR01656
   choloyl-CoA [cytosol] <-> choloyl-CoA [peroxisome]
   Evidence: PMID 10884298, 6469982

2696. MAR07758
   choloyl-CoA [cytosol] + H+ [inner mitochondria] -> choloyl-CoA [mitochondria] + H+ [mitochondria]
   Genes: DBI

2697. Postulated Transport Reaction (MAR02283)
   25(R)DHCA-CoA [endoplasmic reticulum] + ATP [endoplasmic reticulum] + H2O [endoplasmic reticulum] -> 25(R)DHCA-CoA [peroxisome] + ADP [endoplasmic reticulum] + H+ [endoplasmic reticulum] + Pi [endoplasmic reticulum]
   Evidence: PMID 12543708, 17034878 Closed in the default model.

2698. Vesicular Transport (MAR02290)
   ATP [peroxisome] + H2O [peroxisome] + taurocholate [peroxisome] -> ADP [peroxisome] + H+ [peroxisome] + Pi [peroxisome] + taurocholate [extracellular]
   Evidence: PMID 12663868, 14716480, 15209530, 15297262, 1599411, 17416343, 9068608 Closed in the default model.

2699. Vesicular Transport (MAR02298)
   ATP [peroxisome] + H2O [peroxisome] + taurochenodeoxycholate [peroxisome] -> ADP [peroxisome] + H+ [peroxisome] + Pi [peroxisome] + taurochenodeoxycholate [extracellular]
   Evidence: PMID 15297262, 17416343 Closed in the default model.

2700. Vesicular Transport (MAR02316), EC 3.1.1.13
   gamma-linolenate [lysosome] -> gamma-linolenate [endoplasmic reticulum]
   Evidence: PMID 11023036, 12739169, 12856180, 12883891, 1554704, 18021224, 4553030, 793184, 8725559, 8781017 Closed in the default model.

2701. Vesicular Transport (MAR02318), EC 3.1.1.13
   oleate [lysosome] -> oleate [endoplasmic reticulum]
   Evidence: PMID 11023036, 12739169, 12856180, 12883891, 1554704, 18021224, 4553030, 793184, 8725559, 8781017 Closed in the default model.

2702. Vesicular Transport (MAR02320), EC 3.1.1.13
   palmitolate [lysosome] -> palmitolate [endoplasmic reticulum]
   Evidence: PMID 11023036, 12739169, 12856180, 12883891, 1554704, 18021224, 4553030, 793184, 8725559, 8781017 Closed in the default model.

2703. Vesicular Transport (MAR02333)
   linolenate [lysosome] -> linolenate [endoplasmic reticulum]
   Evidence: PMID 11023036, 12739169, 12856180, 12883891, 1554704, 18021224, 4553030, 793184, 8725559, 8781017

2704. Vesicular Transport (MAR02335)
   dihomo-gamma-linolenate [lysosome] -> dihomo-gamma-linolenate [endoplasmic reticulum]
   Evidence: PMID 11023036, 12739169, 12856180, 12883891, 1554704, 18021224, 4553030, 793184, 8725559, 8781017 Closed in the default model.

2705. Free Diffusion (MAR02346), EC 4.2.1.1
   formaldehyde [extracellular] <-> formaldehyde [cytosol]
   Evidence: PMID 10938543, 11493685, 12713833, 12747791, 14640555, 17259996, 17504134, 17826101, 7011879, 7672338

2706. MAR08532
   formaldehyde [cytosol] -> formaldehyde [mitochondria] Closed in the default model.

2707. MAR03867
   formaldehyde [cytosol] -> formaldehyde [peroxisome] Closed in the default model.

2708. MAR08531
   formaldehyde [cytosol] -> formaldehyde [lysosome] Closed in the default model.

2709. Facilitated Diffusion (MAR02351), EC 4.2.1.1
   Pi [cytosol] -> Pi [extracellular]
   Evidence: PMID 10938543, 11493685, 12713833, 12747791, 14640555, 17259996, 17504134, 17826101, 7011879, 7672338 Closed in the default model.

2710. Postulated Transport Reaction (MAR02379), EC 2.3.1.86
   palmitoleoyl-CoA [cytosol] -> palmitoleoyl-CoA [mitochondria] Closed in the default model.

2711. Utilized Transport (MAR02479)
   gamma-linolenoyl-CoA [cytosol] <-> gamma-linolenoyl-CoA [endoplasmic reticulum]
   Evidence: PMID 10049700, 10574970, 11389679, 11557028, 11564694, 12824232, 12930836, 14574404, 16288981, 911815

2712. Utilized Transport (MAR02481)
   dihomo-gamma-linolenoyl-CoA [cytosol] <-> dihomo-gamma-linolenoyl-CoA [endoplasmic reticulum]
   Evidence: PMID 10049700, 10574970, 11389679, 11557028, 11564694, 12824232, 12930836, 14574404, 16288981, 911815

2713. Phosphate Transport In/Out via Na+ Symporter (MAR04411)
   1.5 Na+ [extracellular] + Pi [extracellular] <-> 1.5 Na+ [cytosol] + Pi [cytosol]
   Genes: SLC20A1 or SLC20A2
   Evidence: PMID 12759754

2714. Transport of Acetylcarnitine from Peroxisomes to Cytosol (MAR04645)
   O-acetylcarnitine [peroxisome] <-> O-acetylcarnitine [cytosol]
   Genes: SLC25A20
   Evidence: PMID 11257506

2715. O-Acetylcarnintine Transport into Mitochondria via Diffusion (MAR00060), EC 3.1.3.2
   O-acetylcarnitine [cytosol] <-> O-acetylcarnitine [mitochondria]
   Genes: SLC25A20
   Evidence: PMID 14598172, 977593

2716. Transport of O-Acetylcarnitine (MAR09912)
   Na+ [cytosol] + O-acetylcarnitine [cytosol] <-> Na+ [extracellular] + O-acetylcarnitine [extracellular]
   Genes: SLC22A5

2717. Transport of Acetyl Carnitine (MAR11250)
   O-acetylcarnitine [extracellular] -> O-acetylcarnitine [cytosol] Closed in the default model.

2718. Transport of Dimethylnonanoylcarnitine from Peroxisomes to Cytosol (MAR04782)
   4,8-dimethylnonanoylcarnitine [peroxisome] <-> 4,8-dimethylnonanoylcarnitine [cytosol]
   Genes: SLC25A20

2719. Transport of Docosapentenoylcoa into Peroxisomes. (MAR04793)
   (4Z,7Z,10Z,13Z,16Z)-docosapentaenoyl-CoA [cytosol] + ATP [cytosol] + H2O [cytosol] -> (4Z,7Z,10Z,13Z,16Z)-docosapentaenoyl-CoA [peroxisome] + ADP [cytosol] + H+ [cytosol] + Pi [cytosol]
   Genes: ABCD1 and ABCD2
   Evidence: PMID 18854420

2720. Transport of 13-Docosenoylcoa into Peroxisomes (MAR04803)
   ATP [cytosol] + H2O [cytosol] + 13-Docosenoyl Coenzyme A [cytosol] -> ADP [cytosol] + H+ [cytosol] + Pi [cytosol] + 13-Docosenoyl Coenzyme A [peroxisome]
   Genes: ABCD1 and ABCD2
   Evidence: PMID 18854420

2721. Transport of Behenoylcoa into Peroxisomes (MAR04811)
   ATP [cytosol] + docosanoyl-CoA [cytosol] + H2O [cytosol] -> ADP [cytosol] + docosanoyl-CoA [peroxisome] + H+ [cytosol] + Pi [cytosol]
   Genes: ABCD1 and ABCD2
   Evidence: PMID 18854420

2722. Transport of Nervonylcoa into Peroxisomes (MAR06597)
   (15Z)-tetracosenoyl-CoA [cytosol] + ATP [cytosol] + H2O [cytosol] -> (15Z)-tetracosenoyl-CoA [peroxisome] + ADP [cytosol] + H+ [cytosol] + Pi [cytosol]
   Genes: ABCD1 and ABCD2
   Evidence: PMID 18854420

2723. Transport of Phytanoylcoa from Cytosol to Peroxisomes. (MAR06779)
   ATP [cytosol] + H2O [cytosol] + phytanoyl-CoA [cytosol] -> ADP [cytosol] + H+ [cytosol] + phytanoyl-CoA [peroxisome] + Pi [cytosol]
   Genes: ABCD3
   Evidence: PMID 11356164

2724. Transport of Stearidonylcoa into Peroxisomes. (MAR06816)
   (6Z,9Z,12Z,15Z)-octadecatetraenoyl-CoA [cytosol] + ATP [cytosol] + H2O [cytosol] -> ADP [cytosol] + H+ [cytosol] + Pi [cytosol] + (6Z,9Z,12Z,15Z)-octadecatetraenoyl-CoA [peroxisome]
   Genes: ABCD1

2725. Transport of Alanylalanine by the Apical Pept1 Amino Acid Transporters (MAR06862)
   H+ [extracellular] + D-alanyl-D-alanine [extracellular] -> H+ [cytosol] + D-alanyl-D-alanine [cytosol]
   Genes: SLC15A1
   Evidence: PMID 7858848, 14965252, 14977407, 10330047 Closed in the default model.

2726. Transport of L-Carnosine by the Apical Pept1 Amino Acid Transporters (MAR06871)
   H+ [extracellular] + carnosine [extracellular] -> carnosine [cytosol] + H+ [cytosol]
   Genes: SLC15A1
   Evidence: PMID 7858848, 14965252, 14977407, 10330047 Closed in the default model.

2727. Transport of Carnosine (MAR09821)
   carnosine [extracellular] <-> carnosine [cytosol]

2728. Transport of Glycyl-Glycine by the Apical Pept1 Amino Acid Transporters (MAR06899)
   Glycyl-Glycine [extracellular] -> Glycyl-Glycine [cytosol]
   Genes: SLC15A1
   Evidence: PMID 7858848, 14965252, 14977407, 10330047 Closed in the default model.

2729. Hydrolysis of Glycylycine for Uptake (MAR06898)
   H2O + Glycyl-Glycine -> 2 glycine  (cytosol)
   Genes: CNDP2 or CNDP1
   Evidence: PMID 6993048, 4652039, 4919261, 20178671, 12473676 Closed in the default model.

2730. Transport of Glycylphenylalanine by the Apical Pept1 Amino Acid Transporters (MAR06900)
   H+ [extracellular] + Glycyl-Phenylalanine [extracellular] -> H+ [cytosol] + Glycyl-Phenylalanine [cytosol]
   Genes: SLC15A1
   Evidence: PMID 7858848, 14965252, 14977407, 10330047 Closed in the default model.

2731. Transport of Glycylsarcosine by the Apical Pept1 Amino Acid Transporters (MAR06917)
   H+ [extracellular] + Glycylsarcosine [extracellular] -> H+ [cytosol] + Glycylsarcosine [cytosol]
   Genes: SLC15A1
   Evidence: PMID 7858848, 14965252, 14977407, 10330047

2732. Transport of L-Histidine by Hpt3 Or Hpt4 Peptide Transporters (MAR07101)
   H+ [lysosome] + histidine [lysosome] -> H+ [cytosol] + histidine [cytosol]
   Genes: SLC15A3 or SLC15A4
   Evidence: PMID 16289537, 12905028, 17681807

2733. Transport of Leucylglycine by the Apical Pept1 Amino Acid Transporters (MAR07148)
   H+ [extracellular] + Leucyl-Glycine [extracellular] -> H+ [cytosol] + Leucyl-Glycine [cytosol]
   Genes: SLC15A1
   Evidence: PMID 7858848, 14965252, 14977407, 10330047 Closed in the default model.

2734. Hydrolysis of Leucylglycine (MAR08979)
   H2O + Leucyl-Glycine -> glycine + leucine  (cytosol) Closed in the default model.

2735. Efflux of Alpha-Tocopherol into the Lyphatics in Chylomicrons (MAR07658)
   alpha-tocopherol [cytosol] + ATP [cytosol] + H2O [cytosol] -> ADP [cytosol] + alpha-tocopherol [extracellular] + H+ [cytosol] + Pi [cytosol]
   Genes: ABCA1
   Evidence: PMID 15213020, 17320165

2736. Transport of 3Aib_D into Mitochondria (MAR07751)
   D-3-amino-isobutanoate [cytosol] <-> D-3-amino-isobutanoate [mitochondria]

2737. Diffusion of S-Adenosyl-L-Homocysteine (MAR07805)
   SAH [mitochondria] <-> SAH [cytosol]
   Evidence: PMID 8283303

2738. Transport of Q10 (MAR07819)
   ubiquinone [extracellular] <-> ubiquinone [cytosol]

2739. Transport of dATP into Mitochondria (MAR07821)
   dATP [cytosol] -> dATP [mitochondria]
   Evidence: PMID 16816105, 17403938 Closed in the default model.

2740. Transport of dCTP into Mitochondria (MAR07823)
   dCTP [cytosol] -> dCTP [mitochondria]
   Evidence: PMID 16816105, 17403938 Closed in the default model.

2741. Transport of dGTP into Mitochondria (MAR07926)
   dGTP [cytosol] -> dGTP [mitochondria]
   Evidence: PMID 16816105, 17403938 Closed in the default model.

2742. Transport of Dihydroxyacetone Phosphate into Cytosol (MAR08111)
   DHAP [mitochondria] -> DHAP [cytosol]

2743. MAR04393
   DHAP [cytosol] -> DHAP [peroxisome]
   Evidence: PMID 17045662 Closed in the default model.

2744. Transport of dTTP into Mitochondria (MAR08301)
   dTTP [cytosol] -> dTTP [mitochondria]
   Evidence: PMID 16816105, 17403938 Closed in the default model.

2745. Acid Phosphatase (FMN), Extracellular (MAR08969)
   H2O + FMN -> Pi + riboflavin  (extracellular)
   Genes: ACP1 or ALPI Closed in the default model.

2746. MAR06505
   riboflavin [cytosol] <-> riboflavin [extracellular]

2747. MAR08730
   ATP [cytosol] + H2O [cytosol] + riboflavin [extracellular] -> ADP [cytosol] + H+ [cytosol] + Pi [cytosol] + riboflavin [cytosol]
   Genes: SLC52A3

2748. Secretion of Riboflavin (MAR09910)
   ATP [cytosol] + H2O [cytosol] + riboflavin [cytosol] -> ADP [cytosol] + H+ [cytosol] + Pi [cytosol] + riboflavin [extracellular]
   Genes: SLC52A1 or SLC52A2
   Evidence: PMID 21854757, 20463145 Closed in the default model.

2749. K Transport (MAR08976)
   H+ [cytosol] + K+ [extracellular] -> H+ [extracellular] + K+ [cytosol] Closed in the default model.

2750. Transport Reaction for Malate (MAR08980)
   malate [peroxisome] -> malate [cytosol]
   Evidence: PMID 17173541 Closed in the default model.

2751. Transport of NAD into Mitochondria (MAR08982)
   NAD+ [cytosol] -> NAD+ [mitochondria] Closed in the default model.

2752. (R)-Pantetheine Amidohydrolase (MAR08986)
   H2O + pantetheine -> pantothenate + cysteamine  (extracellular) Closed in the default model.

2753. Cysteamine:Oxygen Oxidoreductase, Extracellular (MAR07817)
   O2 + cysteamine -> H+ + hypotaurine  (extracellular) Closed in the default model.

2754. MAR04721
   Na+ [extracellular] + pantothenate [extracellular] -> Na+ [cytosol] + pantothenate [cytosol]
   Genes: SLC5A6
   Evidence: PMID 10334869, 12603856, 17024033, 9516450

2755. Release of Pantothenate (MAR07191)
   pantothenate [cytosol] -> pantothenate [extracellular]
   Evidence: PMID 21749321

2756. MAR08930
   ATP [cytosol] + H2O [cytosol] + 2 Na+ [extracellular] + pantothenate [extracellular] -> ADP [cytosol] + H+ [cytosol] + 2 Na+ [cytosol] + pantothenate [cytosol] + Pi [cytosol]
   Genes: SLC5A6

2757. MAR09607
   2 Na+ [extracellular] + pantothenate [extracellular] -> 2 Na+ [cytosol] + pantothenate [cytosol]
   Genes: SLC5A6

2758. Pantothenate Sodium Symporter Ii (MAR01636)
   ATP [cytosol] + H2O [cytosol] + Na+ [extracellular] + pantothenate [extracellular] -> ADP [cytosol] + H+ [cytosol] + Na+ [cytosol] + pantothenate [cytosol] + Pi [cytosol]
   Genes: SLC5A6
   Evidence: PMID 10329687, 10334869, 12646417, 15561972, 9516450

2759. Transport of (R)-Pantothenate (MAR09057)
   pantothenate [extracellular] -> pantothenate [cytosol] Closed in the default model.

2760. Diphopshate Transporter, Mitochondrial (MAR08987)
   PPi [cytosol] -> PPi [mitochondria] Closed in the default model.

2761. Phosphopantetheine Adenylyltransferase, Extracellular (MAR08990)
   ATP + H+ + phosphopantetheine -> PPi + dephospho-CoA  (extracellular) Closed in the default model.

2762. Transport of Ubiquinol into Lymph (MAR08991)
   ubiquinol [cytosol] <-> ubiquinol [extracellular]
   Evidence: PMID 17482886

2763. Secretion of Sulfocysteine into Extracellular Space (MAR08994)
   S-Sulfo-L-Cysteine [cytosol] -> S-Sulfo-L-Cysteine [extracellular]
   Evidence: PMID 2621485 Closed in the default model.

2764. Transport of Ubiquinol into Cytosol (MAR08997)
   ubiquinol [mitochondria] <-> ubiquinol [cytosol]

2765. Transport of Ubiquinone into Mitochondria (MAR08998)
   ubiquinone [cytosol] -> ubiquinone [mitochondria] Closed in the default model.

2766. Transport of 3- (4-Hydroxyphenyl)Pyruvate (MAR08999)
   4-hydroxyphenylpyruvate [extracellular] <-> 4-hydroxyphenylpyruvate [cytosol]

2767. MAR06781
   4-hydroxyphenylpyruvate [cytosol] + H+ [cytosol] -> 4-hydroxyphenylpyruvate [mitochondria] + H+ [mitochondria] Closed in the default model.

2768. Transport of 3-Methyl-2-Oxobutanoate (MAR09000)
   3-methyl-2-oxobutyrate [extracellular] <-> 3-methyl-2-oxobutyrate [cytosol]

2769. MAR03746
   3-methyl-2-oxobutyrate [cytosol] -> 3-methyl-2-oxobutyrate [mitochondria] Closed in the default model.

2770. 3-Methyl-2-Oxobutanoate Mitochondrial Transport via Proton Symport (MAR00045)
   3-methyl-2-oxobutyrate [cytosol] + H+ [cytosol] -> 3-methyl-2-oxobutyrate [mitochondria] + H+ [mitochondria]
   Evidence: PMID 8428987 Closed in the default model.

2771. Transport of 3-Methyl-2-Oxopentanoate (MAR09001)
   2-oxo-3-methylvalerate [extracellular] <-> 2-oxo-3-methylvalerate [cytosol]

2772. MAR08093
   2-oxo-3-methylvalerate [cytosol] + H+ [cytosol] -> 2-oxo-3-methylvalerate [mitochondria] + H+ [mitochondria] Closed in the default model.

2773. Transport of 4-Methyl-2-Oxopentanoate (MAR09003)
   4-methyl-2-oxopentanoate [extracellular] <-> 4-methyl-2-oxopentanoate [cytosol]

2774. MAR08099
   4-methyl-2-oxopentanoate [cytosol] + H+ [cytosol] -> 4-methyl-2-oxopentanoate [mitochondria] + H+ [mitochondria] Closed in the default model.

2775. Transport of 5-S-Methyl-5-Thioadenosine (MAR09004)
   5-methylthioadenosine [extracellular] <-> 5-methylthioadenosine [cytosol]

2776. Transport of 5-Oxoprolinate (MAR09005)
   2 Na+ [extracellular] + 5-oxoproline [extracellular] <-> 5-oxoproline [cytosol] + 2 Na+ [cytosol]

2777. Transport of S-Adenosyl-L-Homocysteine (MAR09006)
   SAH [extracellular] -> SAH [cytosol] Closed in the default model.

2778. Transport of 5-Amino-1- (5-Phospho-D-Ribosyl)Imidazole-4-Carboxamide (MAR09007), EC 1.1.1.44
   AICAR [extracellular] -> AICAR [cytosol] Closed in the default model.

2779. Transport of Anthranilate (MAR09008)
   anthranilate [extracellular] <-> anthranilate [cytosol]

2780. Transport of N-Carbamoyl-L-Aspartate (MAR09009)
   N-carbamoyl-L-aspartate [extracellular] -> N-carbamoyl-L-aspartate [cytosol] Closed in the default model.

2781. Transport of Glyceraldehyde (MAR09060)
   Na+ [extracellular] + glyceraldehyde [extracellular] <-> glyceraldehyde [cytosol] + Na+ [cytosol]

2782. Transport of L-Kynurenine (MAR09274)
   kynurenine [extracellular] -> kynurenine [cytosol]
   Genes: SLC43A1 or SLC43A2 Closed in the default model.

2783. Transport of 3-Ureidopropionate (MAR09526)
   H+ [extracellular] + 3-ureidopropionate [extracellular] -> 3-ureidopropionate [cytosol] + H+ [cytosol] Closed in the default model.

2784. Transport of 3-Ureidopropionate (MAR09533)
   3-ureidopropionate [extracellular] -> 3-ureidopropionate [cytosol] Closed in the default model.

2785. Transport of Kynurenic Acid (MAR09589)
   4-hydroxy-2-quinolinecarboxylic acid [extracellular] -> 4-hydroxy-2-quinolinecarboxylic acid [cytosol] Closed in the default model.

2786. Transport of 3-Hydroxyanthranilate (MAR09723)
   3-hydroxyanthranilate [extracellular] <-> 3-hydroxyanthranilate [cytosol]

2787. Transport of 2-Phospho-D-Glycerate (MAR09820)
   2-phospho-D-glycerate [extracellular] <-> 2-phospho-D-glycerate [cytosol]

2788. Transport of Choline Phosphate (MAR09822)
   phosphocholine [extracellular] <-> phosphocholine [cytosol]

2789. MAR08244
   phosphocholine [cytosol] <-> phosphocholine [lysosome]

2790. MAR08243
   phosphocholine [cytosol] -> phosphocholine [Golgi apparatus] Closed in the default model.

2791. Choline Phosphate Intracellular Transport (MAR12097)
   phosphocholine [cytosol] -> phosphocholine [nucleus] Closed in the default model.

2792. Transport of Cystine (MAR09823)
   L-cystathionine [extracellular] <-> L-cystathionine [cytosol]

2793. Transport of dCMP (MAR09824)
   dCMP [extracellular] -> dCMP [cytosol] Closed in the default model.

2794. DCMPtm (MAR13075)
   dCMP [mitochondria] <-> dCMP [cytosol]

2795. Transport of Dihydroxyacetone Phosphate (MAR09825)
   DHAP [extracellular] -> DHAP [cytosol] Closed in the default model.

2796. Transport of Dimethylglycine (MAR09826)
   dimethylglycine [extracellular] <-> dimethylglycine [cytosol]

2797. MAR08438
   dimethylglycine [cytosol] -> dimethylglycine [mitochondria] Closed in the default model.

2798. Transport of Fumarate (MAR09828)
   fumarate [extracellular] <-> fumarate [cytosol]

2799. MAR03971
   fumarate [cytosol] + Pi [mitochondria] -> fumarate [mitochondria] + Pi [cytosol]
   Genes: SLC25A10 Closed in the default model.

2800. MAR08742
   fumarate [cytosol] + sulfate [mitochondria] -> fumarate [mitochondria] + sulfate [cytosol]
   Genes: SLC25A10 Closed in the default model.

2801. Transport of Glycerophosphocholine (MAR09829)
   sn-glycerol-3-PC [extracellular] <-> sn-glycerol-3-PC [cytosol]

2802. Transport of D-Glucuronate (MAR09830)
   glucuronate [extracellular] <-> glucuronate [cytosol]

2803. MAR08887
   glucuronate [cytosol] + H+ [cytosol] <-> glucuronate [lysosome] + H+ [lysosome]
   Genes: SLC17A5

2804. MAR08886
   glucuronate [cytosol] -> glucuronate [endoplasmic reticulum] Closed in the default model.

2805. Transport of Xanthine (MAR09833)
   xanthine [extracellular] <-> xanthine [cytosol]

2806. MAR04647
   xanthine [cytosol] -> xanthine [peroxisome] Closed in the default model.

2807. Transport of XMP (MAR09834)
   xanthosine-5-phosphate [extracellular] -> xanthosine-5-phosphate [cytosol] Closed in the default model.

2808. Transport of Xanthosine (MAR09835)
   xanthosine [extracellular] <-> xanthosine [cytosol]

2809. Transport of 3-Phospho-D-Glycerate (MAR09836)
   3-phospho-D-glycerate [extracellular] <-> 3-phospho-D-glycerate [cytosol]

2810. MAR04367
   3-phospho-D-glycerate [cytosol] <-> 3-phospho-D-glycerate [mitochondria]
   Evidence: PMID 4358819

2811. Transport of UDP-Glucuronate (MAR09837)
   UDP-glucuronate [extracellular] <-> UDP-glucuronate [cytosol]

2812. MAR07568, EC 2.4.1.212
   UDP-glucuronate [cytosol] + UDP-N-acetylglucosamine [cytosol] -> 2 H+ [cytosol] + hyaluronan biosynthesis, precursor 1 [extracellular] + 2 UDP [cytosol]
   Genes: HAS3 or HAS1 or HAS2 Closed in the default model.

2813. MAR07569, EC 2.4.1.212
   hyaluronan biosynthesis, precursor 1 [extracellular] + UDP-glucuronate [cytosol] + UDP-N-acetylglucosamine [cytosol] -> 2 H+ [cytosol] + hyaluronate [extracellular] + 2 UDP [cytosol]
   Genes: HAS3 or HAS1 or HAS2 Closed in the default model.

2814. MAR07570
   hyaluronate [extracellular] -> hyaluronate [lysosome]

2815. MAR04123
   UDP-glucuronate [cytosol] -> UDP-glucuronate [endoplasmic reticulum]
   Evidence: PMID 16611737, 18307097 Closed in the default model.

2816. Transport of IMP (MAR09838)
   IMP [extracellular] <-> IMP [cytosol]

2817. Transport of Glycerophosphoric Acid (MAR09839)
   sn-glycerol-3-phosphate [extracellular] <-> sn-glycerol-3-phosphate [cytosol]

2818. MAR06389
   Pi [mitochondria] + sn-glycerol-3-phosphate [cytosol] -> Pi [cytosol] + sn-glycerol-3-phosphate [mitochondria]
   Genes: SLC37A1
   Evidence: PMID 12811562

2819. MAR08891
   sn-glycerol-3-phosphate [cytosol] -> sn-glycerol-3-phosphate [mitochondria] Closed in the default model.

2820. MAR05414
   sn-glycerol-3-phosphate [cytosol] -> sn-glycerol-3-phosphate [peroxisome]
   Evidence: PMID 17045662 Closed in the default model.

2821. Formation of Glycerol-3-Phosphate (MAR09958), EC 3.1.1.4
   Glycerol 2-Phosphate <-> sn-glycerol-3-phosphate  (cytosol)
   Evidence: PMID 182119, 3829393

2822. Transport of Nicotinate D-Ribonucleotide (MAR09840)
   nicotinate ribonucleotide [extracellular] -> nicotinate ribonucleotide [cytosol] Closed in the default model.

2823. MAR04275
   nicotinate ribonucleotide [cytosol] <-> nicotinate ribonucleotide [nucleus]

2824. Transport of Orotidylic Acid (MAR09841)
   orotidine-5-phosphate [extracellular] -> orotidine-5-phosphate [cytosol] Closed in the default model.

2825. Heme Transport by ABCg2 (MAR09899)
   ATP [cytosol] + H2O [cytosol] + heme [cytosol] -> ADP [cytosol] + H+ [cytosol] + heme [extracellular] + Pi [cytosol]
   Genes: ABCG2

2826. Transport of L-Arginosuccinic Acid (MAR09911)
   argininosuccinate [cytosol] -> argininosuccinate [extracellular]

2827. Transport of Azelaic Acid (C08261, Azelate), Extracellular (MAR09929)
   azelaic acid [cytosol] <-> azelaic acid [extracellular]

2828. Secretion of 3-Methyl-Thio-Propionate (MAR09955), EC 3.1.1.3
   3-Methyl-Thio-Propionate [cytosol] -> 3-Methyl-Thio-Propionate [extracellular]
   Evidence: PMID 3899101, 3085650, 1770796, 3689352 Closed in the default model.

2829. Transport of Phenyl Lactate (MAR09960), EC 3.1.1.4
   H+ [cytosol] + Phenyllactate [cytosol] -> H+ [extracellular] + Phenyllactate [extracellular] Closed in the default model.

2830. Transport of 21-Hydroxypregnenolone, Active Transport (MAR09965), EC 3.1.1.4
   21-hydroxypregnenolone [cytosol] + ATP [cytosol] + H2O [cytosol] -> ADP [cytosol] + H+ [cytosol] + Pi [cytosol] + 21-hydroxypregnenolone [extracellular] Closed in the default model.

2831. Transport of 21-Hydroxypregnenolone, Diffusion (MAR09966), EC 3.1.1.4
   21-hydroxypregnenolone [cytosol] <-> 21-hydroxypregnenolone [extracellular]

2832. Transport of 3- (4-Hydroxyphenyl)Lactate (MAR09968), EC 3.1.1.4
   4-hydroxyphenyllactate [cytosol] + H+ [cytosol] <-> H+ [extracellular] + 4-hydroxyphenyllactate [extracellular]

2833. Transport of 3- (3-Hydroxy-Phenyl)Propionate Hydroxy Derivative Glucuronide into Urine (MAR09970), EC 3.1.1.4
   3-(3-Hydroxy-Phenyl)Propionate Hydroxy Derivative Glucuronide [cytosol] <-> 3-(3-Hydroxy-Phenyl)Propionate Hydroxy Derivative Glucuronide [extracellular]
   Evidence: PMID 11375750

2834. Transpot of 3-Hydroxypropionate (MAR09972), EC 3.1.1.4
   hydracrylate [cytosol] <-> hydracrylate [extracellular]

2835. Transport of 3-Methoxytyramine, Diffusion (MAR09976), EC 3.1.1.4
   3-methoxytyramine [cytosol] <-> 3-methoxytyramine [extracellular]

2836. Transport of 3-Ureidoisobutyrate, Diffusion (MAR09977), EC 3.1.1.4
   3-ureidoisobutyrate [cytosol] -> 3-ureidoisobutyrate [extracellular] Closed in the default model.

2837. Diffusion of 4-Acetamidobutanoate (MAR09978), EC 3.1.1.4
   4-acetamidobutanoate [extracellular] <-> 4-acetamidobutanoate [cytosol]